One subsystem of NdisplodereJUm2807 (maureencarey/paradigm), a genome-scale metabolic model of an organism or community that the file does not name: 9 reactions and 2 genes.
The model file names no subsystems; reactions are grouped by the subsystem or pathway that their identifiers have in BiGG, VMH, KEGG or MetaCyc, so a group may be only a fragment of its pathway.

- 4-Methyl-2-oxopentanoate + Coenzyme A + Nicotinamide adenine dinucleotide → CO2 + Isovaleryl-CoA + Nicotinamide adenine dinucleotide - reduced in the cytoplasm. 2-oxoisovalerate dehydrogenase (acylating; 4-methyl-2-oxopentaoate) (EC 1.2.1.25), encoded by (NEDG_00211-t36_1-p1 and NEDG_00926-t36_1-p1) or NEDG_00926-t36_1-p1.
- 3-Methyl-2-oxobutanoate + Coenzyme A + Nicotinamide adenine dinucleotide → CO2 + Isobutyryl-CoA + Nicotinamide adenine dinucleotide - reduced in the cytoplasm. 2-oxoisovalerate dehydrogenase (acylating; 3-methyl-2-oxobutanoate) (EC 1.2.1.25), encoded by (NEDG_00211-t36_1-p1 and NEDG_00926-t36_1-p1) or NEDG_00926-t36_1-p1.
- (S)-3-Methyl-2-oxopentanoate + Coenzyme A + Nicotinamide adenine dinucleotide → 2-Methylbutanoyl-CoA + CO2 + Nicotinamide adenine dinucleotide - reduced in the cytoplasm. 2-oxoisovalerate dehydrogenase (acylating; 3-methyl-2-oxopentanoate) (EC 1.2.1.25), encoded by (NEDG_00211-t36_1-p1 and NEDG_00926-t36_1-p1) or NEDG_00926-t36_1-p1.
- 4-Methyl-2-oxopentanoate + H+ + Thiamine diphosphate → 3-Methyl-1-hydroxybutyl-ThPP + CO2 in the cytoplasm. 3-methyl-2-oxobutanoate dehydrogenase, 4-Methyl-2-oxopentanoate transforming (EC 1.2.4.4), encoded by NEDG_00926-t36_1-p1.
- 3-Methyl-1-hydroxybutyl-ThPP + Lipoamide → S-(3-Methylbutanoyl)-dihydrolipoamide + Thiamine diphosphate in the cytoplasm. 3-methyl-2-oxobutanoate dehydrogenase, 3-Methyl-1-hydroxybutyl-ThPP transforming (EC 1.2.4.4), encoded by NEDG_00926-t36_1-p1.
- 3-Methyl-2-oxobutanoate + H+ + Thiamine diphosphate → 2-Methyl-1-hydroxypropyl-ThPP + CO2 in the cytoplasm. 3-methyl-2-oxobutanoate dehydrogenase (EC 1.2.4.4), encoded by NEDG_00926-t36_1-p1.
- 2-Methyl-1-hydroxypropyl-ThPP + Lipoamide → S-(2-Methylpropanoyl)-dihydrolipoamide + Thiamine diphosphate in the cytoplasm. 3-methyl-2-oxobutanoate dehydrogenase, 2-Methyl-1-hydroxypropyl-ThPP transforming, encoded by NEDG_00926-t36_1-p1.
- (S)-3-Methyl-2-oxopentanoate + H+ + Thiamine diphosphate → 2-Methyl-1-hydroxybutyl-ThPP + CO2 in the cytoplasm. 3-methyl-2-oxobutanoate dehydrogenase, 3-Methyl-2-oxopentanoate transforming (EC 1.2.4.4), encoded by NEDG_00926-t36_1-p1.
- 2-Methyl-1-hydroxybutyl-ThPP + Lipoamide → S-(2-Methylbutanoyl)-dihydrolipoamide + Thiamine diphosphate in the cytoplasm. 3-methyl-2-oxobutanoate dehydrogenase, 2-Methyl-1-hydroxybutyl-ThPP transforming, encoded by NEDG_00926-t36_1-p1.

Genes: NEDG_00211-t36_1-p1, NEDG_00926-t36_1-p1

Subsystem: Valine, leucine and isoleucine degradation